AGORA2 Enterococcus faecalis 7330112 3: Glycerophospholipid metabolism (part 2 of 2)
Organism: Enterococcus faecalis 7330112 3
156 reactions and 21 genes.

80. isotetradecanoyl-glycerol-3-phosphate O-acyltransferase, EC 2.3.1.15
   Glycerol 3-phosphate + H+ + fa1coa,Iso-C14:0 CoA Isotetradecanoyl-CoA → 1-isotetradecanoyl-sn-glycerol 3-phosphate (12-methyl-tridecanoyl, iso-C14) + CoA  (cytosol)
   Genes: Q9S_RS04430 and unknown gene
   MetaNetX MNXR28664

81. isotetradecanoyl-1-acylglycerol-3-phosphate O-acyltransferase, EC 2.3.1.51
   1-isotetradecanoyl-sn-glycerol 3-phosphate (12-methyl-tridecanoyl, iso-C14) + fa1coa,Iso-C14:0 CoA Isotetradecanoyl-CoA → CoA + H+ + 1,2-diisotetradecanoyl-sn-glycerol 3-phosphate (12-methyl-tridecanoyl, iso-C14)  (cytosol)
   Genes: Q9S_RS06035
   MetaNetX MNXR28673

82. isotetradecanoyl-phosphatidate cytidylyltransferase, EC 2.7.7.41
   CTP + H+ + 1,2-diisotetradecanoyl-sn-glycerol 3-phosphate (12-methyl-tridecanoyl, iso-C14) → CDP-1,2-diisotetradecanoylglycerol (12-methyl-tridecanoyl, iso-C14) + Diphosphate  (cytosol)
   Genes: Q9S_RS06785
   MetaNetX MNXR80503

83. isotetradecanoyl-CDPdiacylglycerolsn-glycerol-3-phosphate 3-phosphatidyltransferase, EC 2.7.8.5
   CDP-1,2-diisotetradecanoylglycerol (12-methyl-tridecanoyl, iso-C14) + Glycerol 3-phosphate → CMP + H+ + Phosphatidylglycerophosphate (12-methyltridecanoyl, iso-C14)  (cytosol)
   Genes: Q9S_RS04240
   MetaNetX MNXR28718

84. isopentadecanoyl-glycerol-3-phosphate O-acyltransferase, EC 2.3.1.15
   Glycerol 3-phosphate + H+ + fa3coa,Iso-C15:0 CoA Isopentadecanoyl-CoA → 1-isopentadecanoyl-sn-glycerol 3-phosphate (13-methyl-tetradecanoyl, iso-C15) + CoA  (cytosol)
   Genes: Q9S_RS04430 and unknown gene
   MetaNetX MNXR28665

85. isopentadecanoyl-1-acylglycerol-3-phosphate O-acyltransferase, EC 2.3.1.51
   1-isopentadecanoyl-sn-glycerol 3-phosphate (13-methyl-tetradecanoyl, iso-C15) + fa3coa,Iso-C15:0 CoA Isopentadecanoyl-CoA → CoA + H+ + 1,2-diisopentadecanoyl-sn-glycerol 3-phosphate (13-methyl-tetradecanoyl, iso-C15)  (cytosol)
   Genes: Q9S_RS06035
   MetaNetX MNXR28674

86. isopentadecanoyl-phosphatidate cytidylyltransferase, EC 2.7.7.41
   CTP + H+ + 1,2-diisopentadecanoyl-sn-glycerol 3-phosphate (13-methyl-tetradecanoyl, iso-C15) → CDP-1,2-diisopentadecanoylglycerol (13-methyl-tetradecanoyl, iso-C15) + Diphosphate  (cytosol)
   Genes: Q9S_RS06785
   MetaNetX MNXR80504

87. isopentadecanoyl-CDPdiacylglycerolsn-glycerol-3-phosphate 3-phosphatidyltransferase, EC 2.7.8.5
   CDP-1,2-diisopentadecanoylglycerol (13-methyl-tetradecanoyl, iso-C15) + Glycerol 3-phosphate → CMP + H+ + Phosphatidylglycerophosphate (13-methyltetradecanoyl, iso-C15)  (cytosol)
   Genes: Q9S_RS04240
   MetaNetX MNXR28719

88. isohexadecanoyl-glycerol-3-phosphate O-acyltransferase, EC 2.3.1.15
   Glycerol 3-phosphate + H+ + fa6coa,Iso-C16:0 CoA Isohexadecanoyl-CoA → 1-isohexadecanoyl-sn-glycerol 3-phosphate (14-methyl-pentadecanoyl, iso-C16) + CoA  (cytosol)
   Genes: unknown gene and Q9S_RS04430
   MetaNetX MNXR28667

89. isohexadecanoyl-1-acylglycerol-3-phosphate O-acyltransferase, EC 2.3.1.51
   1-isohexadecanoyl-sn-glycerol 3-phosphate (14-methyl-pentadecanoyl, iso-C16) + fa6coa,Iso-C16:0 CoA Isohexadecanoyl-CoA → CoA + H+ + 1,2-diisohexadecanoyl-sn-glycerol 3-phosphate (14-methyl-pentadecanoyl, iso-C16)  (cytosol)
   Genes: Q9S_RS06035
   MetaNetX MNXR28676

90. isohexadecanoyl-phosphatidate cytidylyltransferase, EC 2.7.7.41
   CTP + H+ + 1,2-diisohexadecanoyl-sn-glycerol 3-phosphate (14-methyl-pentadecanoyl, iso-C16) → CDP-1,2-diisohexadecanoylglycerol (14-methyl-pentadecanoyl, iso-C16) + Diphosphate  (cytosol)
   Genes: Q9S_RS06785
   MetaNetX MNXR80506

91. isohexadecanoyl-CDPdiacylglycerolsn-glycerol-3-phosphate 3-phosphatidyltransferase, EC 2.7.8.5
   CDP-1,2-diisohexadecanoylglycerol (14-methyl-pentadecanoyl, iso-C16) + Glycerol 3-phosphate → CMP + H+ + Phosphatidylglycerophosphate (14-methylpentadecanoyl, iso-C16)  (cytosol)
   Genes: Q9S_RS04240
   MetaNetX MNXR28721

92. isoheptadecanoyl-glycerol-3-phosphate O-acyltransferase, EC 2.3.1.15
   Glycerol 3-phosphate + fa11coa, Iso-C17:0 CoA Isoheptadecanoyl-CoA → 1-isoheptadecanoyl-sn-glycerol 3-phosphate (15-methyl-hexadecanoyl, iso-C17) + CoA  (cytosol)
   Genes: Q9S_RS04430 and unknown gene
   MetaNetX MNXR28662

93. isoheptadecanoyl-1-acylglycerol-3-phosphate O-acyltransferase, EC 2.3.1.51
   1-isoheptadecanoyl-sn-glycerol 3-phosphate (15-methyl-hexadecanoyl, iso-C17) + fa11coa, Iso-C17:0 CoA Isoheptadecanoyl-CoA → CoA + 1,2-diisoheptadecanoyl-sn-glycerol 3-phosphate (15-methyl-hexadecanoyl, iso-C17)  (cytosol)
   Genes: Q9S_RS06035
   MetaNetX MNXR28672

94. isoheptadecanoyl-phosphatidate cytidylyltransferase, EC 2.7.7.41
   CTP + H+ + 1,2-diisoheptadecanoyl-sn-glycerol 3-phosphate (15-methyl-hexadecanoyl, iso-C17) → CDP-1,2-diisoheptadecanoylglycerol (15-methyl-hexadecanoyl, iso-C17) + Diphosphate  (cytosol)
   Genes: Q9S_RS06785
   MetaNetX MNXR80501

95. isoheptadecanoyl-CDPdiacylglycerolsn-glycerol-3-phosphate 3-phosphatidyltransferase, EC 2.7.8.5
   CDP-1,2-diisoheptadecanoylglycerol (15-methyl-hexadecanoyl, iso-C17) + Glycerol 3-phosphate → CMP + H+ + Phosphatidylglycerophosphate (15-methyl-hexadecanoyl, iso-C17)  (cytosol)
   Genes: Q9S_RS04240
   MetaNetX MNXR28716

96. isoheptadecanoyl-Phosphatidylglycerophosphate phosphohydrolase, EC 3.1.3.27
   H2O + Phosphatidylglycerophosphate (15-methyl-hexadecanoyl, iso-C17) → Phosphatidylglycerol (15-methyl-hexadecanoyl, iso-C17) + phosphate  (cytosol)
   MetaNetX MNXR28722

97. isoheptadecanoyl-CDPdiacylglycerol-serine O-phosphatidyltransferase, EC 2.7.8.8
   CDP-1,2-diisoheptadecanoylglycerol (15-methyl-hexadecanoyl, iso-C17) + L-serine → CMP + H+ + Phosphatidylserine (15-methyl-hexadecanoyl, iso-C17)  (cytosol)
   MetaNetX MNXR28683

98. isoheptadecanoyl-phosphatidylserine decarboxylase, EC 4.1.1.65
   H+ + Phosphatidylserine (15-methyl-hexadecanoyl, iso-C17) → CO2 + Phosphatidylethanolamine (15-methyl-hexadecanoyl, iso-C17)  (cytosol)
   MetaNetX MNXR28689

99. isoheptadecanoyl-phosphatidic acid phosphatase, EC 3.1.3.4
   H2O + 1,2-diisoheptadecanoyl-sn-glycerol 3-phosphate (15-methyl-hexadecanoyl, iso-C17) → 1,2-Diisoheptadecanoyl-sn-glycerol + phosphate  (cytosol)
   MetaNetX MNXR28695

100. isoheptadecanoyl-Diacylglycerol kinase, EC 2.7.1.107
   1,2-Diisoheptadecanoyl-sn-glycerol + ATP → ADP + H+ + 1,2-diisoheptadecanoyl-sn-glycerol 3-phosphate (15-methyl-hexadecanoyl, iso-C17)  (cytosol)
   Genes: Q9S_RS07170
   MetaNetX MNXR28710

101. glycerol-3-phosphate cytidylyltransferase, EC 2.7.7.39
   CTP + Glycerol 3-phosphate + H+ → CDPglycerol + Diphosphate  (cytosol)
   Genes: Q9S_RS12215
   MetaNetX MNXR99874

102. Glycerol-3-Phosphate Dehydrogenase (NAD), EC 1.1.1.94
   Glycerol 3-phosphate + NAD+ ⇌ Dihydroxyacetone phosphate + H+ + NADH  (cytosol)
   Genes: Q9S_RS09765
   MetaNetX MNXR2438

103. Alkaline Phosphatase, EC 3.1.3.1
   Dihydroxyacetone phosphate + H2O → glycerone + phosphate  (cytosol)
   Genes: Q9S_RS05070
   MetaNetX MNXR662

104. glycerol-3-phosphate dehydrogenase (NADP), EC 1.1.1.94
   Glycerol 3-phosphate + NADP+ → Dihydroxyacetone phosphate + H+ + NADPH  (cytosol)
   Genes: Q9S_RS09765
   Rhea 11099; KEGG R00844; MetaNetX MNXR99877

105. glycerol 3 phosphate oxidase, EC 1.1.3.21
   Glycerol 3-phosphate + O2 → Dihydroxyacetone phosphate + Hydrogen peroxide  (cytosol)
   Genes: Q9S_RS09035
   MetaNetX MNXR14674

106. Phosphatidylserine syntase (n-C18:0), EC 2.7.8.8
   CDP-1,2-dioctadecanoylglycerol + L-serine → CMP + H+ + phosphatidylserine (dioctadecanoyl, n-C18:0)  (cytosol)
   MetaNetX MNXR69817

107. Phosphatidylserine decarboxylase (n-C18:0), EC 4.1.1.65
   H+ + phosphatidylserine (dioctadecanoyl, n-C18:0) → CO2 + phosphatidylethanolamine (dioctadecanoyl, n-C18:0)  (cytosol)
   MetaNetX MNXR69806

108. apolipoprotein N acyl transferase, EC 2.3.1.-
   Acetyl-CoA + H2O + 2,3,4,5-Tetrahydrodipicolinate ⇌ N Acetyl L 2 amino 6 oxopimelate + CoA  (cytosol)
   Genes: 1151199.3.1253.peg
   MetaNetX MNXR7835

109. diacylglycerol kinase (n-C12:0), EC 2.7.1.107
   1,2-Diacyl-sn-glycerol (didodecanoyl, n-C12:0) + ATP → ADP + H+ + 1,2-didodecanoyl-sn-glycerol 3-phosphate  (cytosol)
   Genes: Q9S_RS07170
   MetaNetX MNXR94179

110. diacylglycerol kinase (n-C14:0), EC 2.7.1.107
   1,2-Diacyl-sn-glycerol (ditetradecanoyl, n-C14:0) + ATP → ADP + H+ + 1,2-ditetradecanoyl-sn-glycerol 3-phosphate  (cytosol)
   Genes: Q9S_RS07170
   MetaNetX MNXR94180

111. diacylglycerol kinase (n-C14:1), EC 2.7.1.107
   1,2-Diacyl-sn-glycerol (ditetradec-7-enoyl, n-C14:1) + ATP → ADP + H+ + 1,2-ditetradec-7-enoyl-sn-glycerol 3-phosphate  (cytosol)
   Genes: Q9S_RS07170
   MetaNetX MNXR94181

112. diacylglycerol kinase (n-C16:0), EC 2.7.1.107
   1,2-Diacyl-sn-glycerol (dihexadecanoyl, n-C16:0) + ATP → ADP + H+ + 1,2-dihexadecanoyl-sn-glycerol 3-phosphate  (cytosol)
   Genes: Q9S_RS07170
   MetaNetX MNXR82117

113. diacylglycerol kinase (n-C16:1), EC 2.7.1.107
   1,2-Diacyl-sn-glycerol (dihexadec-9-enoyl, n-C16:1) + ATP → ADP + H+ + 1,2-dihexadec-9-enoyl-sn-glycerol 3-phosphate  (cytosol)
   Genes: Q9S_RS07170
   MetaNetX MNXR94182

114. diacylglycerol kinase (n-C18:1), EC 2.7.1.107
   1,2-Diacyl-sn-glycerol (dioctadec-11-enoyl, n-C18:1) + ATP → ADP + H+ + 1,2-dioctadec-11-enoyl-sn-glycerol 3-phosphate  (cytosol)
   Genes: Q9S_RS07170
   MetaNetX MNXR94184

115. Glycerophosphodiester Phosphodiesterase (Glycerophosphocholine), EC 3.1.4.2, 3.1.4.46
   sn-Glycero-3-phosphocholine + H2O → Choline + Glycerol 3-phosphate + H+  (cytosol)
   Genes: Q9S_RS08195 or Q9S_RS09140 or Q9S_RS14275
   Rhea 16064; KEGG R01030; MetaNetX MNXR100410

116. anteisopentadecanoyl-Diacylglycerol kinase, EC 2.7.1.107
   1,2-Dianteisopentadecanoyl-sn-glycerol + ATP → ADP + H+ + 1,2-dianteisopentadecanoyl-sn-glycerol 3-phosphate (12-methyl-tetradecanoyl, anteiso-C15)  (cytosol)
   Genes: Q9S_RS07170
   MetaNetX MNXR28714

117. isohexadecanoyl-Diacylglycerol kinase, EC 2.7.1.107
   1,2-Diisohexadecanoyl-sn-glycerol + ATP → ADP + H+ + 1,2-diisohexadecanoyl-sn-glycerol 3-phosphate (14-methyl-pentadecanoyl, iso-C16)  (cytosol)
   Genes: Q9S_RS07170
   MetaNetX MNXR28715

118. isopentadecanoyl-Diacylglycerol kinase, EC 2.7.1.107
   1,2-Diisopentadecanoyl-sn-glycerol + ATP → ADP + H+ + 1,2-diisopentadecanoyl-sn-glycerol 3-phosphate (13-methyl-tetradecanoyl, iso-C15)  (cytosol)
   Genes: Q9S_RS07170
   MetaNetX MNXR28713

119. isotetradecanoyl-Diacylglycerol kinase, EC 2.7.1.107
   1,2-Diisotetradecanoyl-sn-glycerol + ATP → ADP + H+ + 1,2-diisotetradecanoyl-sn-glycerol 3-phosphate (12-methyl-tridecanoyl, iso-C14)  (cytosol)
   Genes: Q9S_RS07170
   MetaNetX MNXR28712

120. Lysophospholipase L1 (2-acylglycerophosphoethanolamine, n-C12:0), EC 3.1.1.5
   1-Acyl-sn-glycero-3-phosphoethanolamine (n-C12:0) + H2O → laurate + sn-Glycero-3-phosphoethanolamine + H+  (cytosol)
   Genes: Q9S_RS17285
   MetaNetX MNXR94194

121. Glycerophosphodiester phosphodiesterase (Glycerophosphoethanolamine), EC 3.1.4.46
   sn-Glycero-3-phosphoethanolamine + H2O → Ethanolamine + Glycerol 3-phosphate + H+  (cytosol)
   Genes: Q9S_RS14275 or Q9S_RS08195 or Q9S_RS09140
   MetaNetX MNXR2803

122. Lysophospholipase L1 (2-acylglycerophosphoethanolamine, n-C14:0), EC 3.1.1.5
   1-Acyl-sn-glycero-3-phosphoethanolamine (n-C14:0) + H2O → sn-Glycero-3-phosphoethanolamine + H+ + tetradecanoate (n-C14:0)  (cytosol)
   Genes: Q9S_RS17285
   MetaNetX MNXR3277

123. Lysophospholipase L1 (2-acylglycerophosphoethanolamine, n-C14:1), EC 3.1.1.5
   1-Acyl-sn-glycero-3-phosphoethanolamine (n-C14:1) + H2O → sn-Glycero-3-phosphoethanolamine + H+ + tetradecenoate (n-C14:1)  (cytosol)
   Genes: Q9S_RS17285
   MetaNetX MNXR94195

124. Lysophospholipase L1 (2-acylglycerophosphoethanolamine, n-C16:0), EC 3.1.1.5
   1-Acyl-sn-glycero-3-phosphoethanolamine (n-C16:0) + H2O → sn-Glycero-3-phosphoethanolamine + H+ + Hexadecanoate (n-C16:0)  (cytosol)
   Genes: Q9S_RS17285
   MetaNetX MNXR3279

125. Lysophospholipase L1 (2-acylglycerophosphoethanolamine, n-C16:1), EC 3.1.1.5
   1-Acyl-sn-glycero-3-phosphoethanolamine (n-C16:1) + H2O → sn-Glycero-3-phosphoethanolamine + H+ + Hexadecenoate (n-C16:1)  (cytosol)
   Genes: Q9S_RS17285
   MetaNetX MNXR94196

126. Lysophospholipase L1 (2-acylglycerophosphoethanolamine, n-C18:0), EC 3.1.1.5
   1-Acyl-sn-glycero-3-phosphoethanolamine (n-C18:0) + H2O → sn-Glycero-3-phosphoethanolamine + H+ + octadecanoate (n-C18:0)  (cytosol)
   Genes: Q9S_RS17285
   MetaNetX MNXR80382

127. Lysophospholipase L1 (2-acylglycerophosphoethanolamine, n-C18:1), EC 3.1.1.5
   1-Acyl-sn-glycero-3-phosphoethanolamine (n-C18:1) + H2O → sn-Glycero-3-phosphoethanolamine + H+ + octadecenoate (n-C18:1)  (cytosol)
   Genes: Q9S_RS17285
   MetaNetX MNXR80383

128. Lysophospholipase L1 (2-acylglycerophosphoglycerol, n-C12:0), EC 3.1.1.5
   1-Acyl-sn-glycero-3-phosphoglycerol (n-C12:0) + H2O → laurate + Glycerophosphoglycerol + H+  (cytosol)
   Genes: Q9S_RS17285
   MetaNetX MNXR94197

129. Glycerophosphodiester phosphodiesterase (Glycerophosphoglycerol), EC 3.1.4.46
   Glycerophosphoglycerol + H2O → Glycerol 3-phosphate + Glycerol + H+  (cytosol)
   Genes: Q9S_RS14275 or Q9S_RS09140 or Q9S_RS08195
   MetaNetX MNXR69183

130. Lysophospholipase L1 (2-acylglycerophosphoglycerol, n-C14:0), EC 3.1.1.5
   1-Acyl-sn-glycero-3-phosphoglycerol (n-C14:0) + H2O → Glycerophosphoglycerol + H+ + tetradecanoate (n-C14:0)  (cytosol)
   Genes: Q9S_RS17285
   MetaNetX MNXR94198

131. Lysophospholipase L1 (2-acylglycerophosphoglycerol, n-C14:1), EC 3.1.1.5
   1-Acyl-sn-glycero-3-phosphoglycerol (n-C14:1) + H2O → Glycerophosphoglycerol + H+ + tetradecenoate (n-C14:1)  (cytosol)
   Genes: Q9S_RS17285
   MetaNetX MNXR94199

132. Lysophospholipase L1 (2-acylglycerophosphoglycerol, n-C16:0), EC 3.1.1.5
   1-Acyl-sn-glycero-3-phosphoglycerol (n-C16:0) + H2O → Glycerophosphoglycerol + H+ + Hexadecanoate (n-C16:0)  (cytosol)
   Genes: Q9S_RS17285
   MetaNetX MNXR94200

133. Lysophospholipase L1 (2-acylglycerophosphoglycerol, n-C16:1), EC 3.1.1.5
   1-Acyl-sn-glycero-3-phosphoglycerol (n-C16:1) + H2O → Glycerophosphoglycerol + H+ + Hexadecenoate (n-C16:1)  (cytosol)
   Genes: Q9S_RS17285
   MetaNetX MNXR94201

134. Lysophospholipase L1 (2-acylglycerophosphoglycerol, n-C18:0), EC 3.1.1.5
   1-Acyl-sn-glycero-3-phosphoglycerol (n-C18:0) + H2O → Glycerophosphoglycerol + H+ + octadecanoate (n-C18:0)  (cytosol)
   Genes: Q9S_RS17285
   MetaNetX MNXR94202

135. Lysophospholipase L1 (2-acylglycerophosphoglycerol, n-C18:1), EC 3.1.1.5
   1-Acyl-sn-glycero-3-phosphoglycerol (n-C18:1) + H2O → Glycerophosphoglycerol + H+ + octadecenoate (n-C18:1)  (cytosol)
   Genes: Q9S_RS17285
   MetaNetX MNXR69346

136. Lysophospholipase L2 (2-acylglycerophosphotidate, n-C12:0), EC 3.1.1.5
   2-dodecanoyl-sn-glycerol 3-phosphate + H2O → laurate + Glycerol 3-phosphate + 2 H+  (cytosol)
   Genes: Q9S_RS17285
   MetaNetX MNXR69347

137. Lysophospholipase L2 (2-acylglycerophosphotidate, n-C14:0), EC 3.1.1.5
   2-tetradecanoyl-sn-glycerol 3-phosphate + H2O → Glycerol 3-phosphate + 2 H+ + tetradecanoate (n-C14:0)  (cytosol)
   Genes: Q9S_RS17285
   MetaNetX MNXR69348

138. Lysophospholipase L2 (2-acylglycerophosphotidate, n-C14:1), EC 3.1.1.5
   2-tetradec-7-enoyl-sn-glycerol 3-phosphate + H2O → Glycerol 3-phosphate + 2 H+ + tetradecenoate (n-C14:1)  (cytosol)
   Genes: Q9S_RS17285
   MetaNetX MNXR69349

139. Lysophospholipase L2 (2-acylglycerophosphotidate, n-C16:0), EC 3.1.1.5
   2-hexadecanoyl-sn-glycerol 3-phosphate + H2O → Glycerol 3-phosphate + 2 H+ + Hexadecanoate (n-C16:0)  (cytosol)
   Genes: Q9S_RS17285
   MetaNetX MNXR83224

140. Lysophospholipase L2 (2-acylglycerophosphotidate, n-C16:1), EC 3.1.1.5
   2-hexadec-9-enoyl-sn-glycerol 3-phosphate + H2O → Glycerol 3-phosphate + 2 H+ + Hexadecenoate (n-C16:1)  (cytosol)
   Genes: Q9S_RS17285
   MetaNetX MNXR80385

141. Lysophospholipase L2 (2-acylglycerophosphotidate, n-C18:0), EC 3.1.1.5
   2-octadecanoyl-sn-glycerol 3-phosphate + H2O → Glycerol 3-phosphate + 2 H+ + octadecanoate (n-C18:0)  (cytosol)
   Genes: Q9S_RS17285
   MetaNetX MNXR83225

142. Lysophospholipase L2 (2-acylglycerophosphotidate, n-C18:1), EC 3.1.1.5
   2-octadec-11-enoyl-sn-glycerol 3-phosphate + H2O → Glycerol 3-phosphate + 2 H+ + octadecenoate (n-C18:1)  (cytosol)
   Genes: Q9S_RS17285
   MetaNetX MNXR69352

143. Lysophospholipase L2 (2-acylglycerophosphoethanolamine, n-C12:0), EC 3.1.1.5
   2-Acyl-sn-glycero-3-phosphoethanolamine (n-C12:0) + H2O → laurate + sn-Glycero-3-phosphoethanolamine + H+  (cytosol)
   Genes: Q9S_RS17285
   MetaNetX MNXR94217

144. Lysophospholipase L2 (2-acylglycerophosphoethanolamine, n-C14:0), EC 3.1.1.5
   2-Acyl-sn-glycero-3-phosphoethanolamine (n-C14:0) + H2O → sn-Glycero-3-phosphoethanolamine + H+ + tetradecanoate (n-C14:0)  (cytosol)
   Genes: Q9S_RS17285
   MetaNetX MNXR3312

145. Lysophospholipase L2 (2-acylglycerophosphoethanolamine, n-C14:1), EC 3.1.1.5
   2-Acyl-sn-glycero-3-phosphoethanolamine (n-C14:1) + H2O → sn-Glycero-3-phosphoethanolamine + H+ + tetradecenoate (n-C14:1)  (cytosol)
   Genes: Q9S_RS17285
   MetaNetX MNXR94218

146. Lysophospholipase L2 (2-acylglycerophosphoethanolamine, n-C16:0), EC 3.1.1.5
   2-Acyl-sn-glycero-3-phosphoethanolamine (n-C16:0) + H2O → sn-Glycero-3-phosphoethanolamine + H+ + Hexadecanoate (n-C16:0)  (cytosol)
   Genes: Q9S_RS17285
   MetaNetX MNXR69370

147. Lysophospholipase L2 (2-acylglycerophosphoethanolamine, n-C16:1), EC 3.1.1.5
   2-Acyl-sn-glycero-3-phosphoethanolamine (n-C16:1) + H2O → sn-Glycero-3-phosphoethanolamine + H+ + Hexadecenoate (n-C16:1)  (cytosol)
   Genes: Q9S_RS17285
   MetaNetX MNXR94219

148. Lysophospholipase L2 (2-acylglycerophosphoethanolamine, n-C18:0), EC 3.1.1.5
   2-Acyl-sn-glycero-3-phosphoethanolamine (n-C18:0) + H2O → sn-Glycero-3-phosphoethanolamine + H+ + octadecanoate (n-C18:0)  (cytosol)
   Genes: Q9S_RS17285
   MetaNetX MNXR69371

149. Lysophospholipase L2 (2-acylglycerophosphoethanolamine, n-C18:1), EC 3.1.1.5
   2-Acyl-sn-glycero-3-phosphoethanolamine (n-C18:1) + H2O → sn-Glycero-3-phosphoethanolamine + H+ + octadecenoate (n-C18:1)  (cytosol)
   Genes: Q9S_RS17285
   MetaNetX MNXR94220

150. Lysophospholipase L2 (2-acylglycerophosphoglycerol, n-C12:0), EC 3.1.1.5
   2-Acyl-sn-glycero-3-phosphoglycerol (n-C12:0) + H2O → laurate + Glycerophosphoglycerol + H+  (cytosol)
   Genes: Q9S_RS17285
   MetaNetX MNXR94221

151. Lysophospholipase L2 (2-acylglycerophosphoglycerol, n-C14:0), EC 3.1.1.5
   2-Acyl-sn-glycero-3-phosphoglycerol (n-C14:0) + H2O → Glycerophosphoglycerol + H+ + tetradecanoate (n-C14:0)  (cytosol)
   Genes: Q9S_RS17285
   MetaNetX MNXR94222

152. Lysophospholipase L2 (2-acylglycerophosphoglycerol, n-C14:1), EC 3.1.1.5
   2-Acyl-sn-glycero-3-phosphoglycerol (n-C14:1) + H2O → Glycerophosphoglycerol + H+ + tetradecenoate (n-C14:1)  (cytosol)
   Genes: Q9S_RS17285
   MetaNetX MNXR94223

153. Lysophospholipase L2 (2-acylglycerophosphoglycerol, n-C16:0), EC 3.1.1.5
   2-Acyl-sn-glycero-3-phosphoglycerol (n-C16:0) + H2O → Glycerophosphoglycerol + H+ + Hexadecanoate (n-C16:0)  (cytosol)
   Genes: Q9S_RS17285
   MetaNetX MNXR94224

154. Lysophospholipase L2 (2-acylglycerophosphoglycerol, n-C16:1), EC 3.1.1.5
   2-Acyl-sn-glycero-3-phosphoglycerol (n-C16:1) + H2O → Glycerophosphoglycerol + H+ + Hexadecenoate (n-C16:1)  (cytosol)
   Genes: Q9S_RS17285
   MetaNetX MNXR94225

155. Lysophospholipase L2 (2-acylglycerophosphoglycerol, n-C18:0), EC 3.1.1.5
   2-Acyl-sn-glycero-3-phosphoglycerol (n-C18:0) + H2O → Glycerophosphoglycerol + H+ + octadecanoate (n-C18:0)  (cytosol)
   Genes: Q9S_RS17285
   MetaNetX MNXR94226

156. Lysophospholipase L2 (2-acylglycerophosphoglycerol, n-C18:1), EC 3.1.1.5
   2-Acyl-sn-glycero-3-phosphoglycerol (n-C18:1) + H2O → Glycerophosphoglycerol + H+ + octadecenoate (n-C18:1)  (cytosol)
   Genes: Q9S_RS17285
   MetaNetX MNXR94227